A KEGG organism pathway
Organism: Paraburkholderia sp. DD10 (Prokaryotes > Bacteria > Betaproteobacteria > Paraburkholderia)
Projected from a reference pathway through KEGG orthologs, so not all of it need apply to this organism.
Only part of this genome's gene assignments is listed here.

## Reactions
  (R)-2-Methylmalate <=> 2-Methylmaleate. (R)-2-Methylmalate <=> 2-Methylmaleate + H2O (R03896, EC 4.2.1.35). Catalysed by 3-isopropylmalate/(R)-2-methylmalate dehydratase small subunit: leuD (ACOCG7_14840).
  2-Methylmaleate <=> D-erythro-3-Methylmalate. 2-Methylmaleate + H2O <=> D-erythro-3-Methylmalate (R03898, EC 4.2.1.35). Catalysed by 3-isopropylmalate/(R)-2-methylmalate dehydratase small subunit: leuD.
  D-erythro-3-Methylmalate <=> 2-Oxobutanoate. 2-Oxobutanoate + CO2 + NADH + H+ <=> D-erythro-3-Methylmalate + NAD+ (R00994, EC 1.1.1.85). Catalysed by 3-isopropylmalate dehydrogenase: leuB (ACOCG7_14835).
  Pyruvate => (S)-2-Acetolactate. (S)-2-Acetolactate + CO2 <=> 2 Pyruvate (R00226, EC 2.2.1.6). Catalysed by acetolactate synthase I/III small subunit: ilvN (ACOCG7_17210).
  Itaconate <=> Itaconyl-CoA. ATP + Itaconate + CoA <=> ADP + Orthophosphate + Itaconyl-CoA (R02404, EC 6.2.1.5). Catalysed by succinyl-CoA synthetase alpha subunit: sucD (ACOCG7_27580); succinyl-CoA synthetase beta subunit: sucC (ACOCG7_27585).

The pathway described above: C5-Branched dibasic acid metabolism - Paraburkholderia sp. DD10
KEGG pathway padd00660
Class: Metabolism > Carbohydrate metabolism
